One subsystem of model (SysBioChalmers/EnzymeConstrained_humanModels), a genome-scale metabolic model of Homo sapiens: 14 reactions and 33 genes.

reaction | equation | compartment | EC | gene rule | PMID
HMR_7436 | [protein]-L-serine + UDP-N-acetyl-D-galactosamine -> H+ + Tn-antigen + UDP | Golgi apparatus | 2.4.1.41 | GALNT16 or GALNTL5 or GALNT7 or GALNT18 or GALNT3 or GALNT12 or GALNT8 or GALNT15 or GALNT5 or GALNT6 or GALNT1 or GALNT2 or GALNT13 or GALNT14 or GALNT10 or GALNTL6 or GALNT11 or GALNT9 or GALNT17 or GALNT4 or POC1B-GALNT4 | -
HMR_7174 | Tn-antigen + UDP-N-acetylglucosamine -> core 3 + H+ + UDP | Golgi apparatus | 2.4.1.147 | B3GNT6 | -
HMR_7175 | core 3 + UDP-N-acetylglucosamine -> core 4 + H+ + UDP | Golgi apparatus | 2.4.1.148 | GCNT3 or B3GNT6 | -
Beta-1, 3-Galactosyl-O-Glycosyl-Glycoprotein Beta-1, 6-N-Acetylglucosaminyltransferase | Tn-antigen + UDP-N-acetylglucosamine -> G00031 + UDP | Golgi apparatus | 2.4.1.102 | GCNT3 or GCNT4 or GCNT1 | -
HMR 7181 | G00031 + UDP-galactose -> G00032 + UDP | Golgi apparatus | 2.4.1.- | B4GALT5 | -
HMR_7183 | CMP-N-acetylneuraminate + Tn-antigen -> CMP + H+ + sialyl-Tn antigen | Golgi apparatus | 2.4.99.3 | ST6GALNAC1 | -
HMR_7438 | Tn-antigen + UDP-galactose -> H+ + T-antigen + UDP | Golgi apparatus | 2.4.1.122 | C1GALT1 or C1GALT1C1 | -
HMR_7171 | CMP-N-acetylneuraminate + T-antigen -> CMP + H+ + sialyl-T antigen | Golgi apparatus | 2.4.99.4 | ST3GAL1 or ST3GAL4 or ST3GAL2 | -
HMR_7172 | CMP-N-acetylneuraminate + sialyl-T antigen -> CMP + disialyl-T antigen + H+ | Golgi apparatus | 2.4.99.3 | ST6GALNAC1 | -
HMR_7440 | T-antigen + UDP-N-acetylglucosamine -> core 2 + H+ + UDP | Golgi apparatus | 2.4.1.102 | GCNT3 or GCNT4 or GCNT1 | -
HMR_8255 | core 2 + UDP-N-acetylglucosamine -> glcnac-alpha-1,4-core 2 + H+ + UDP | Golgi apparatus | 2.4.1.- | A4GNT | -
HMR_8254 | T-antigen + UDP-N-acetylglucosamine -> glcnac-alpha-1,4-core 1 + H+ + UDP | Golgi apparatus | 2.4.1.- | A4GNT | -
HMR_8257 | Tn-antigen + UDP-N-acetylglucosamine -> core 6 + H+ + UDP | Golgi apparatus | - | GCNT1 | -
Galnac Transferase, Golgi Apparatus | UDP-N-acetyl-D-galactosamine + Protein-Linked Serine Or Threonine Residue (O-Glycosylation Site) -> H+ + Tn-antigen + UDP | Golgi apparatus | 2.4.1.41 | GALNT7 or GALNT3 or GALNT12 or GALNT8 or GALNT15 or GALNT5 or GALNT6 or GALNT1 or GALNT2 or GALNT13 or GALNT14 or GALNT10 or GALNT11 or GALNT9 or GALNT4 | 10767557, 12417297, 12507512, 12634319, 15147861, 9765313

Subsystem: O-glycan metabolism